Styrene degradation in Corynebacterium efficiens (strain DSM 44549 / YS-314 / AJ 12310 / JCM 11189 / NBRC 100395)
Subsystem of Path2Models BMID000000141071, a genome-scale metabolic model of Corynebacterium efficiens (strain DSM 44549 / YS-314 / AJ 12310 / JCM 11189 / NBRC 100395). It holds 4 reactions and 3 genes.
The model assigns no subsystems; reactions are grouped by the KEGG pathway of their KEGG reaction, so a group may be only a fragment of its pathway. Arrows are two-way because the pipeline did not curate directions.

1. Phenylacetaldehyde:NAD+ oxidoreductase (MNXR652_i), EC 1.2.1.39, 1.2.1.5
   H2O + phenylacetaldehyde + NAD(+) ⇌ 2 H(+) + NADH(2-) + phenylacetate  (intracellular)
   Genes: CE0603

2. acrylamide hydro-lyase (MNXR11690_i), EC 4.2.1.66, 4.2.1.84
   H2O + acrylonitrile ⇌ acrylamide  (intracellular)

3. R05551 (MNXR55043_i), EC 3.5.1.4, 3.5.1.49
   H2O + acrylamide ⇌ acrylate + NH4(+)  (intracellular)
   Genes: MetaCyc_GJW8_2789_MONOMER or MetaCyc_GJW8_723_MONOMER

4. Acrylonitrile aminohydrolase (MNXR9964_i), EC 3.5.5.1, 3.5.5.5, 3.5.5.7
   H(+) + 2 H2O + acrylonitrile ⇌ H(+) + acrylate + NH4(+)  (intracellular)